Aminobenzoate degradation in Corynebacterium diphtheriae
Subsystem of 1717.381 (emmamglass/ProbioticsAndWomensHealth), a genome-scale metabolic model of Corynebacterium diphtheriae. It holds 3 reactions and 5 genes.
The model file names no subsystems; reactions are grouped by the subsystem or pathway that their identifiers have in BiGG, VMH, KEGG or MetaCyc, so a group may be only a fragment of its pathway.
Identifiers like phr:C6569_00880 are KEGG genes, often of other species, which seem to stand in for this genome's matching genes.

reaction | equation | compartment | EC | gene rule | PMID
rxn03969_c: vanillin:NAD oxidoreductase | Vanillin + H2O + NAD <=> Vanillate + NADH + 2 H+ | cytosol | 1.2.1.67 | phr:C6569_00880 | -
rxn01034_c: Benzoyl phosphate phosphohydrolase | Benzoyl phosphate + H2O => Benzoate + Phosphate + H+ | cytosol | 3.6.1.7 | cdi:DIP1541 or pecq:AD017_30410 | -
rxn03869_c: Acylamide aminohydrolase | Benzamide + H2O => NH3 + Benzoate | cytosol | 3.5.1.4 | lagg:B0E33_10030 or cmd:B841_12100 | -